One subsystem of AGORA2 Bdellovibrio bacteriovorus W, a genome-scale metabolic model of Bdellovibrio bacteriovorus W, version 2.01: 3 reactions and 4 genes.

- ATP + L-cysteine + 1-deoxy-D-xylulose 5-phosphate + L-tyrosine => 4-Hydroxy-benzyl alcohol + 4-Methyl-5-(2-phosphoethyl)-thiazole + L-alanine + AMP + CO2 + H2O + H+ + Diphosphate in the cytosol. thiazole phosphate synthesis, encoded by unknown genes and (BDW_RS07210 or BDW_RS06860 or BDW_RS04065) and unknown genes.
- ATP + Thiamin => AMP + H+ + Thiamine diphosphate in the cytosol. Thiamin Pyrophosphokinase (Ec 2.7.6.2), no gene assigned.
- ATP + Thiamin monophosphate => ADP + Thiamine diphosphate in the cytosol. thiamine-phosphate kinase (EC 2.7.4.16), encoded by BDW_RS03455.

Genes: BDW_RS07210, BDW_RS06860, BDW_RS04065, BDW_RS03455

Subsystem: Thiamine metabolism